Lactobacillus delbrueckii subsp. bulgaricus strain CRL871 (Tjmoutinho/Lactobacillus): Chloroalkane and chloroalkene degradation
Organism: Lactobacillus delbrueckii subsp. bulgaricus
3 reactions and 6 genes.
The model file names no subsystems; reactions are grouped by the subsystem or pathway that their identifiers have in BiGG, VMH, KEGG or MetaCyc, so a group may be only a fragment of its pathway.

reaction | equation | compartment | EC | gene rule | PMID
rxn14054_c: trans-3-Chloro-2-propene-1-ol:NAD+ oxidoreductase | NAD + trans-3-Chloro-2-propene-1-ol <-> NADH + H+ + 3-Chloroallyl aldehyde | cytosol | 1.1.1.1 | 1585_._12_._peg_._2835 or 1585_._12_._peg_._2836 or 1585_._12_._peg_._301 or 1585_._12_._peg_._302 or 1585_._12_._peg_._303 | -
rxn14089_c: cis-3-Chloro-2-propene-1-ol:NAD+ oxidoreductase | NAD + cis-3-Chloro-2-propene-1-ol <-> NADH + H+ + cis-3-Chloroallyl aldehyde | cytosol | 1.1.1.1 | 1585_._12_._peg_._2835 or 1585_._12_._peg_._2836 or 1585_._12_._peg_._301 or 1585_._12_._peg_._302 or 1585_._12_._peg_._303 | -
rxn00428_c: dichloromethane chloride-lyase (adding H2O; chloride-hydrolysing; formaldehyde-forming) | H2O + Dichloromethane <-> Formaldehyde + 2 H+ + 2 Cl- | cytosol | 4.5.1.3 | 1585_._12_._peg_._475 | -

Genes: 1585_._12_._peg_._2835, 1585_._12_._peg_._2836, 1585_._12_._peg_._301, 1585_._12_._peg_._302, 1585_._12_._peg_._303, 1585_._12_._peg_._475